A KEGG organism pathway
Organism: Brachyspira hyodysenteriae B204 (Prokaryotes > Bacteria > Spirochaetota > Brachyspira)
Genes are placed on KEGG's reference pathway by orthology. The organism may not use every step.
Only part of this genome's gene assignments is listed here.

Reactions:
5,6-Dihydrouracil <=> 3-Ureidopropionate. 5,6-Dihydrouracil + H2O <=> 3-Ureidopropionate (R02269, EC 3.5.2.2). Catalysed by dihydropyrimidinase: hydA (B204_002487).
(R)-5,6-Dihydrothymine <=> (R)-3-Ureidoisobutyrate. (R)-5,6-Dihydrothymine + H2O <=> (R)-3-Ureidoisobutyrate (R03055, EC 3.5.2.2). Catalysed by dihydropyrimidinase: hydA.
L-Glutamine => Carbamoyl phosphate. 2 ATP + L-Glutamine + HCO3- + H2O <=> 2 ADP + Orthophosphate + L-Glutamate + Carbamoyl phosphate (R00575, EC 6.3.5.5). Catalysed by carbamoyl-phosphate synthase large subunit: carB (B204_002174); carbamoyl-phosphate synthase small subunit: carA (B204_002175).
Carbamoyl phosphate => N-Carbamoyl-L-aspartate. Carbamoyl phosphate + L-Aspartate <=> Orthophosphate + N-Carbamoyl-L-aspartate (R01397, EC 2.1.3.2). Catalysed by aspartate carbamoyltransferase catalytic subunit: pyrB (B204_002459).
Orotidine 5'-phosphate => UMP. Orotidine 5'-phosphate <=> UMP + CO2 (R00965, EC 4.1.1.23). Catalysed by orotidine-5'-phosphate decarboxylase: pyrF (B204_002360).
dUTP => dUMP. dUTP + H2O <=> dUMP + Diphosphate (R02100, EC 3.6.1.23). Catalysed by dUTP diphosphatase: dut (B204_000235).
dTMP => dTDP. ATP + dTMP <=> ADP + dTDP (R02094, EC 2.7.4.9). Catalysed by dTMP kinase: tmk (B204_001425).
UMP <=> UDP. ATP + UMP <=> ADP + UDP (R00158, EC 2.7.4.22). Catalysed by uridylate kinase: pyrH (B204_002599).
Uracil => UMP. UMP + Diphosphate <=> Uracil + 5-Phospho-alpha-D-ribose 1-diphosphate (R00966, EC 2.4.2.9). Catalysed by pyrimidine operon attenuation protein / uracil phosphoribosyltransferase: pyrR (B204_001197).
dUMP => dUDP. ATP + dUMP <=> ADP + dUDP (R02098, EC 2.7.4.9). Catalysed by dTMP kinase: tmk.
dTTP => dTMP. dTTP + H2O <=> dTMP + Diphosphate (R11323, EC 3.6.1.9). Catalysed by nucleoside triphosphate diphosphatase: mazG (B204_002114).
UTP => UMP. UTP + H2O <=> UMP + Diphosphate (R00662, EC 3.6.1.9). Catalysed by nucleoside triphosphate diphosphatase: mazG.
CTP => CMP. CTP + H2O <=> CMP + Diphosphate (R00515, EC 3.6.1.9). Catalysed by nucleoside triphosphate diphosphatase: mazG.
CMP <=> CDP. ATP + CMP <=> ADP + CDP (R00512, EC 2.7.4.25). Catalysed by CMP/dCMP kinase: cmk (B204_000640).
dCMP <=> dCDP. ATP + dCMP <=> ADP + dCDP (R01665, EC 2.7.4.25). Catalysed by CMP/dCMP kinase: cmk.
dCTP => dUTP. dCTP + H2O <=> dUTP + Ammonia (R02325, EC 3.5.4.13). Catalysed by dCTP deaminase: dcd (B204_000946).

Name of this pathway: Pyrimidine metabolism - Brachyspira hyodysenteriae B204
KEGG pathway bhyb00240
Class: Metabolism > Nucleotide metabolism
